Biosynthesis of cofactors - Cyclonatronum proteinivorum
KEGG pathway cprv01240
Organism: Cyclonatronum proteinivorum (Prokaryotes > Bacteria > Balneolota > Cyclonatronum)
Derived from the reference map by orthology, which does not show that the pathway is active here.
Class: Pathway map

Heme biosynthesis, plants and bacteria, glutamate => heme (module M00121, complete in this genome)
1. L-Glutamate => L-Glutamyl-tRNA(Glu). tRNA(Glu) + L-Glutamate + ATP <=> L-Glutamyl-tRNA(Glu) + Diphosphate + AMP (R05578, EC 6.1.1.17). Catalysed by glutamyl-tRNA synthetase: CYPRO_0351.
2. L-Glutamyl-tRNA(Glu) => (S)-4-Amino-5-oxopentanoate. L-Glutamyl-tRNA(Glu) + NADPH + H+ <=> (S)-4-Amino-5-oxopentanoate + tRNA(Glu) + NADP+ (R04109, EC 1.2.1.70). Catalysed by glutamyl-tRNA reductase: CYPRO_2823.
3. (S)-4-Amino-5-oxopentanoate => 5-Aminolevulinate. 5-Aminolevulinate <=> (S)-4-Amino-5-oxopentanoate (R02272, EC 5.4.3.8). Catalysed by glutamate-1-semialdehyde 2,1-aminomutase: CYPRO_2816.
4. 5-Aminolevulinate => Porphobilinogen. 2 5-Aminolevulinate <=> Porphobilinogen + 2 H2O (R00036, EC 4.2.1.24). Catalysed by porphobilinogen synthase: CYPRO_2818.
5. Porphobilinogen => Hydroxymethylbilane. 4 Porphobilinogen + H2O <=> Hydroxymethylbilane + 4 Ammonia (R00084, EC 2.5.1.61). Catalysed by hydroxymethylbilane synthase: CYPRO_2822.
6. Hydroxymethylbilane => Uroporphyrinogen III. Hydroxymethylbilane <=> Uroporphyrinogen III + H2O (R03165, EC 4.2.1.75). Catalysed by uroporphyrinogen-III synthase: CYPRO_2821.
7. Uroporphyrinogen III => Coproporphyrinogen III. Uroporphyrinogen III <=> Coproporphyrinogen III + 4 CO2 (R03197, EC 4.1.1.37). Catalysed by uroporphyrinogen decarboxylase: CYPRO_2820.
8. Coproporphyrinogen III => Protoporphyrinogen IX. Coproporphyrinogen III + Oxygen <=> Protoporphyrinogen IX + 2 CO2 + 2 H2O (R03220, EC 1.3.3.3). Catalysed by coproporphyrinogen III oxidase: CYPRO_2819. Alternatively: Coproporphyrinogen III + 2 S-Adenosyl-L-methionine <=> Protoporphyrinogen IX + 2 CO2 + 2 L-Methionine + 2 5'-Deoxyadenosine (R06895, EC 1.3.98.3). Catalysed by oxygen-independent coproporphyrinogen III oxidase: CYPRO_0417.
9. Protoporphyrinogen IX => Protoporphyrin. Protoporphyrinogen IX + 3 Oxygen <=> Protoporphyrin + 3 Hydrogen peroxide (R03222, EC 1.3.3.4). Catalysed by protoporphyrinogen/coproporphyrinogen III oxidase: CYPRO_0123.
10. Protoporphyrin => Heme. Protoporphyrin + Fe2+ <=> Heme + 2 H+ (R00310, EC 4.98.1.1). Catalysed by protoporphyrin/coproporphyrin ferrochelatase: CYPRO_2824.

Tetrahydrofolate biosynthesis, GTP => THF (module M00126, complete in this genome)
1. GTP => Formamidopyrimidine nucleoside triphosphate. GTP + H2O <=> Formamidopyrimidine nucleoside triphosphate (R00428, EC 3.5.4.16). Catalysed by GTP cyclohydrolase IB: CYPRO_2304.
2. Formamidopyrimidine nucleoside triphosphate => 2,5-Diaminopyrimidine nucleoside triphosphate. Formamidopyrimidine nucleoside triphosphate + H2O <=> 2,5-Diaminopyrimidine nucleoside triphosphate + Formate (R05046, EC 3.5.4.16). Catalysed by GTP cyclohydrolase IB: CYPRO_2304.
3. 2,5-Diaminopyrimidine nucleoside triphosphate <=> 2,5-Diamino-6-(5'-triphosphoryl-3',4'-trihydroxy-2'-oxopentyl)-amino-4-oxopyrimidine (R05048, EC 3.5.4.16). Catalysed by GTP cyclohydrolase IB: CYPRO_2304.
4. 2,5-Diamino-6-(5'-triphosphoryl-3',4'-trihydroxy-2'-oxopentyl)-amino-4-oxopyrimidine => 7,8-Dihydroneopterin 3'-triphosphate. 7,8-Dihydroneopterin 3'-triphosphate + H2O <=> 2,5-Diamino-6-(5'-triphosphoryl-3',4'-trihydroxy-2'-oxopentyl)-amino-4-oxopyrimidine (R04639, EC 3.5.4.16). Catalysed by GTP cyclohydrolase IB: CYPRO_2304.
5. 7,8-Dihydroneopterin 3'-triphosphate => Dihydroneopterin phosphate. 7,8-Dihydroneopterin 3'-triphosphate + H2O <=> Dihydroneopterin phosphate + Diphosphate (R04638, EC 3.6.1.67). Catalysed by dihydroneopterin triphosphate diphosphatase: CYPRO_1160.
6. Dihydroneopterin phosphate => 7,8-Dihydroneopterin. Reaction R04621. No gene is listed for this step.
  Alternative to steps 5-6: 7,8-Dihydroneopterin 3'-triphosphate => 7,8-Dihydroneopterin. 7,8-Dihydroneopterin 3'-triphosphate + 3 H2O <=> 7,8-Dihydroneopterin + 3 Orthophosphate (R04620, EC 3.1.3.1). Catalysed by alkaline phosphatase: CYPRO_1401.
7. 7,8-Dihydroneopterin => 6-(Hydroxymethyl)-7,8-dihydropterin. 7,8-Dihydroneopterin <=> Glycolaldehyde + 6-(Hydroxymethyl)-7,8-dihydropterin (R03504, EC 4.1.2.25). Catalysed by 7,8-dihydroneopterin aldolase/epimerase/oxygenase: CYPRO_0002.
8. 6-(Hydroxymethyl)-7,8-dihydropterin => 6-Hydroxymethyl-7,8-dihydropterin diphosphate. ATP + 6-(Hydroxymethyl)-7,8-dihydropterin <=> AMP + 6-Hydroxymethyl-7,8-dihydropterin diphosphate (R03503, EC 2.7.6.3). Catalysed by 2-amino-4-hydroxy-6-hydroxymethyldihydropteridine diphosphokinase: CYPRO_0003.
9. From the product of step 7: 6-(Hydroxymethyl)-7,8-dihydropterin => Dihydropteroate. 6-(Hydroxymethyl)-7,8-dihydropterin + 4-Aminobenzoate <=> Dihydropteroate + H2O (R03066, EC 2.5.1.15). Catalysed by dihydropteroate synthase: CYPRO_3147.
10. From the product of step 8: 6-Hydroxymethyl-7,8-dihydropterin diphosphate => Dihydropteroate. 6-Hydroxymethyl-7,8-dihydropterin diphosphate + 4-Aminobenzoate <=> Diphosphate + Dihydropteroate (R03067, EC 2.5.1.15). Catalysed by dihydropteroate synthase: CYPRO_3147.
11. Dihydropteroate => Dihydrofolate. ATP + Dihydropteroate + L-Glutamate <=> ADP + Orthophosphate + Dihydrofolate (R02237, EC 6.3.2.12, 6.3.2.17). Catalysed by dihydrofolate synthase / folylpolyglutamate synthase: CYPRO_1376.
12. Dihydrofolate <=> Tetrahydrofolate. Tetrahydrofolate + NAD+ <=> Dihydrofolate + NADH + H+ (R00936, EC 1.5.1.3). Catalysed by dihydrofolate reductase: CYPRO_2298. Alternatively: Tetrahydrofolate + NADP+ <=> Dihydrofolate + NADPH + H+ (R00939, EC 1.5.1.3). Catalysed by dihydrofolate reductase: CYPRO_2298.

Pyrimidine ribonucleotide biosynthesis, UMP => UDP/UTP,CDP/CTP (module M00052, complete in this genome)
1. UMP <=> UDP. ATP + UMP <=> ADP + UDP (R00158, EC 2.7.4.22). Catalysed by uridylate kinase: CYPRO_0018.
2. UDP <=> UTP. ATP + UDP <=> ADP + UTP (R00156, EC 2.7.4.6). Catalysed by nucleoside-diphosphate kinase: CYPRO_1105.
3. UTP => CTP. ATP + UTP + Ammonia <=> ADP + Orthophosphate + CTP (R00571, EC 6.3.4.2). Catalysed by CTP synthase: CYPRO_2547. Alternatively: ATP + UTP + L-Glutamine + H2O <=> ADP + Orthophosphate + CTP + L-Glutamate (R00573, EC 6.3.4.2). Catalysed by CTP synthase: CYPRO_2547.
4. CTP <=> CDP. ATP + CDP <=> ADP + CTP (R00570, EC 2.7.4.6). Catalysed by nucleoside-diphosphate kinase: CYPRO_1105.

NAD biosynthesis, aspartate => quinolinate => NAD (module M00115, complete in this genome)
1. L-Aspartate => Iminoaspartate. L-Aspartate + Oxygen <=> Iminoaspartate + Hydrogen peroxide (R00481, EC 1.4.3.16). Catalysed by L-aspartate oxidase: CYPRO_2133.
2. Iminoaspartate => Quinolinate. Quinolinate + 2 H2O + Orthophosphate <=> Iminoaspartate + Glycerone phosphate (R04292, EC 2.5.1.72). Catalysed by quinolinate synthase: CYPRO_2685.
3. Quinolinate => Nicotinate D-ribonucleotide. Nicotinate D-ribonucleotide + Diphosphate + CO2 <=> Quinolinate + 5-Phospho-alpha-D-ribose 1-diphosphate (R03348, EC 2.4.2.19). Catalysed by nicotinate-nucleotide pyrophosphorylase (carboxylating): CYPRO_1524.
4. Nicotinate D-ribonucleotide => Deamino-NAD+. ATP + Nicotinate D-ribonucleotide <=> Diphosphate + Deamino-NAD+ (R03005, EC 2.7.7.18). Catalysed by nicotinate-nucleotide adenylyltransferase: CYPRO_1607.
5. Deamino-NAD+ => NAD+. ATP + Deamino-NAD+ + L-Glutamine + H2O <=> AMP + Diphosphate + NAD+ + L-Glutamate (R00257, EC 6.3.5.1). Catalysed by NAD+ synthase (glutamine-hydrolysing): CYPRO_2543.

Coenzyme A biosynthesis, pantothenate => CoA (module M00120, complete in this genome)
1. Pantothenate => D-4'-Phosphopantothenate. ATP + Pantothenate <=> ADP + D-4'-Phosphopantothenate (R03018, EC 2.7.1.33). Catalysed by type III pantothenate kinase: CYPRO_2090.
2. D-4'-Phosphopantothenate => (R)-4'-Phosphopantothenoyl-L-cysteine. CTP + D-4'-Phosphopantothenate + L-Cysteine <=> CMP + Diphosphate + (R)-4'-Phosphopantothenoyl-L-cysteine (R04231, EC 6.3.2.5). Catalysed by phosphopantothenoylcysteine decarboxylase / phosphopantothenate---cysteine ligase: CYPRO_2950.
3. (R)-4'-Phosphopantothenoyl-L-cysteine => Pantetheine 4'-phosphate. (R)-4'-Phosphopantothenoyl-L-cysteine <=> Pantetheine 4'-phosphate + CO2 (R03269, EC 4.1.1.36). Catalysed by phosphopantothenoylcysteine decarboxylase / phosphopantothenate---cysteine ligase: CYPRO_2950.
4. Pantetheine 4'-phosphate => Dephospho-CoA. ATP + Pantetheine 4'-phosphate <=> Diphosphate + Dephospho-CoA (R03035, EC 2.7.7.3). Catalysed by pantetheine-phosphate adenylyltransferase: CYPRO_0306.
5. Dephospho-CoA => CoA. ATP + Dephospho-CoA <=> ADP + CoA (R00130, EC 2.7.1.24). Catalysed by dephospho-CoA kinase: CYPRO_2132.

Adenine ribonucleotide biosynthesis, IMP => ADP,ATP (module M00049, complete in this genome)
1. IMP => N6-(1,2-Dicarboxyethyl)-AMP. GTP + IMP + L-Aspartate <=> GDP + Orthophosphate + N6-(1,2-Dicarboxyethyl)-AMP (R01135, EC 6.3.4.4). Catalysed by adenylosuccinate synthase: CYPRO_1180.
2. N6-(1,2-Dicarboxyethyl)-AMP => AMP. N6-(1,2-Dicarboxyethyl)-AMP <=> Fumarate + AMP (R01083, EC 4.3.2.2). Catalysed by adenylosuccinate lyase: CYPRO_0338.
3. AMP => ADP. ATP + AMP <=> 2 ADP (R00127, EC 2.7.4.3). Catalysed by adenylate kinase: CYPRO_0520.
4. ADP => ATP. ATP + NDP <=> ADP + Nucleoside triphosphate (R00331, EC 2.7.4.6). Catalysed by nucleoside-diphosphate kinase: CYPRO_1105.

C1-unit interconversion, prokaryotes (module M00140, complete in this genome)
1. Tetrahydrofolate => 5,10-Methylenetetrahydrofolate. 5,10-Methylenetetrahydrofolate + Glycine + H2O <=> Tetrahydrofolate + L-Serine (R00945, EC 2.1.2.1). Catalysed by glycine hydroxymethyltransferase: CYPRO_1235.
2. 5,10-Methylenetetrahydrofolate <=> 5,10-Methenyltetrahydrofolate. 5,10-Methylenetetrahydrofolate + NADP+ <=> 5,10-Methenyltetrahydrofolate + NADPH (R01220, EC 1.5.1.5). Catalysed by methylenetetrahydrofolate dehydrogenase (NADP+) / methenyltetrahydrofolate cyclohydrolase: CYPRO_2381.
3. 5,10-Methenyltetrahydrofolate <=> 10-Formyltetrahydrofolate. 5,10-Methenyltetrahydrofolate + H2O <=> 10-Formyltetrahydrofolate + H+ (R01655, EC 3.5.4.9). Catalysed by methylenetetrahydrofolate dehydrogenase (NADP+) / methenyltetrahydrofolate cyclohydrolase: CYPRO_2381.
4. 10-Formyltetrahydrofolate => Tetrahydrofolate. Tetrahydrofolate + Formate + ATP <=> ADP + Orthophosphate + 10-Formyltetrahydrofolate (R00943, EC 6.3.4.3). Catalysed by formate--tetrahydrofolate ligase: CYPRO_0104.

Lipoic acid biosynthesis, plants and bacteria, octanoyl-ACP => dihydrolipoyl-E2/H (module M00881, complete in this genome)
1. Octanoyl-[acp] => [Lipoyl-carrier protein E2]-N6-octanoyl-L-lysine. Octanoyl-[acp] + Lipoyl-carrier protein E2 <=> [Lipoyl-carrier protein E2]-N6-octanoyl-L-lysine + Acyl-carrier protein (R12427, EC 2.3.1.181). Catalysed by lipoyl(octanoyl) transferase: CYPRO_0313.
2. [Lipoyl-carrier protein E2]-N6-octanoyl-L-lysine => Enzyme N6-(dihydrolipoyl)lysine. [Lipoyl-carrier protein E2]-N6-octanoyl-L-lysine + [Fe-S] cluster scaffold protein carrying a [4Fe-4S]2+ cluster + 2 S-Adenosyl-L-methionine + 2 Reduced [2Fe-2S] ferredoxin + 8 H+ <=> Enzyme N6-(dihydrolipoyl)lysine + [Fe-S] cluster scaffold protein + 2 Hydrogen sulfide + 4 Fe2+ + 2 L-Methionine + 2 5'-Deoxyadenosine + 2 Oxidized [2Fe-2S] ferredoxin (R12423, EC 2.8.1.8). Catalysed by lipoyl synthase: CYPRO_0312.
3. From the substrate of step 1: Octanoyl-[acp] => [Glycine cleavage system H]-N6-octanoyl-L-lysine. Octanoyl-[acp] + Glycine cleavage system H <=> [Glycine cleavage system H]-N6-octanoyl-L-lysine + Acyl-carrier protein (R12428, EC 2.3.1.181). Catalysed by lipoyl(octanoyl) transferase: CYPRO_0313.
4. [Glycine cleavage system H]-N6-octanoyl-L-lysine => Dihydrolipoylprotein. [Glycine cleavage system H]-N6-octanoyl-L-lysine + [Fe-S] cluster scaffold protein carrying a [4Fe-4S]2+ cluster + 2 S-Adenosyl-L-methionine + 2 Reduced [2Fe-2S] ferredoxin + 8 H+ <=> Dihydrolipoylprotein + [Fe-S] cluster scaffold protein + 2 Hydrogen sulfide + 4 Fe2+ + 2 L-Methionine + 2 5'-Deoxyadenosine + 2 Oxidized [2Fe-2S] ferredoxin (R12424, EC 2.8.1.8). Catalysed by lipoyl synthase: CYPRO_0312.

Riboflavin biosynthesis, plants and bacteria, GTP => riboflavin/FMN/FAD (module M00125, partly present)
1. GTP => 2,5-Diamino-6-(5-phospho-D-ribosylamino)pyrimidin-4(3H)-one. GTP + 4 H2O <=> Formate + 2,5-Diamino-6-(5-phospho-D-ribosylamino)pyrimidin-4(3H)-one + 2 Orthophosphate (R00425, EC 3.5.4.25). Catalysed by 3,4-dihydroxy 2-butanone 4-phosphate synthase / GTP cyclohydrolase II: CYPRO_0624.
2. 2,5-Diamino-6-(5-phospho-D-ribosylamino)pyrimidin-4(3H)-one => 5-Amino-6-(5'-phosphoribosylamino)uracil. 2,5-Diamino-6-(5-phospho-D-ribosylamino)pyrimidin-4(3H)-one + H2O <=> 5-Amino-6-(5'-phosphoribosylamino)uracil + Ammonia (R03459, EC 3.5.4.26). Catalysed by diaminohydroxyphosphoribosylaminopyrimidine deaminase / 5-amino-6-(5-phosphoribosylamino)uracil reductase: CYPRO_0038.
3. 5-Amino-6-(5'-phosphoribosylamino)uracil => 5-Amino-6-(5'-phospho-D-ribitylamino)uracil. 5-Amino-6-(5'-phospho-D-ribitylamino)uracil + NADP+ <=> 5-Amino-6-(5'-phosphoribosylamino)uracil + NADPH + H+ (R03458, EC 1.1.1.193). Catalysed by diaminohydroxyphosphoribosylaminopyrimidine deaminase / 5-amino-6-(5-phosphoribosylamino)uracil reductase: CYPRO_0038.
4. 5-Amino-6-(5'-phospho-D-ribitylamino)uracil => 5-Amino-6-(1-D-ribitylamino)uracil. Reaction R07280. No gene is listed for this step.
5. New starting compound: D-Ribulose 5-phosphate => L-3,4-Dihydroxybutan-2-one 4-phosphate. D-Ribulose 5-phosphate <=> L-3,4-Dihydroxybutan-2-one 4-phosphate + Formate (R07281, EC 4.1.99.12). Catalysed by 3,4-dihydroxy 2-butanone 4-phosphate synthase / GTP cyclohydrolase II: CYPRO_0624.
6. 5-Amino-6-(1-D-ribitylamino)uracil + L-3,4-Dihydroxybutan-2-one 4-phosphate => 6,7-Dimethyl-8-(D-ribityl)lumazine. 5-Amino-6-(1-D-ribitylamino)uracil + L-3,4-Dihydroxybutan-2-one 4-phosphate <=> 6,7-Dimethyl-8-(D-ribityl)lumazine + 2 H2O + Orthophosphate (R04457, EC 2.5.1.78). Catalysed by 6,7-dimethyl-8-ribityllumazine synthase: CYPRO_2539.
7. 6,7-Dimethyl-8-(D-ribityl)lumazine => Riboflavin. 2 6,7-Dimethyl-8-(D-ribityl)lumazine <=> Riboflavin + 5-Amino-6-(1-D-ribitylamino)uracil (R00066, EC 2.5.1.9). Catalysed by riboflavin synthase: CYPRO_0040.
8. Riboflavin => FMN. ATP + Riboflavin <=> ADP + FMN (R00549, EC 2.7.1.26). Catalysed by riboflavin kinase / FMN adenylyltransferase: CYPRO_1692.
9. FMN => FAD. ATP + FMN <=> Diphosphate + FAD (R00161, EC 2.7.7.2). Catalysed by riboflavin kinase / FMN adenylyltransferase: CYPRO_1692.

Pimeloyl-ACP biosynthesis, BioC-BioH pathway, malonyl-ACP => pimeloyl-ACP (module M00572, partly present)
1. Malonyl-[acyl-carrier protein] => Malonyl-[acp] methyl ester. Reaction R09543. No gene is listed for this step.
2. Malonyl-[acp] methyl ester => 3-Ketoglutaryl-[acp] methyl ester. Malonyl-[acp] methyl ester + Malonyl-[acyl-carrier protein] <=> 3-Ketoglutaryl-[acp] methyl ester + CO2 + Acyl-carrier protein (R10115, EC 2.3.1.179). Catalysed by 3-oxoacyl-[acyl-carrier-protein] synthase II: CYPRO_2294.
3. 3-Ketoglutaryl-[acp] methyl ester => 3-Hydroxyglutaryl-[acp] methyl ester. 3-Ketoglutaryl-[acp] methyl ester + NADPH + H+ <=> 3-Hydroxyglutaryl-[acp] methyl ester + NADP+ (R10116, EC 1.1.1.100). Catalysed by 3-oxoacyl-[acyl-carrier protein] reductase: CYPRO_0729, CYPRO_2292.
4. 3-Hydroxyglutaryl-[acp] methyl ester => Enoylglutaryl-[acp] methyl ester. 3-Hydroxyglutaryl-[acp] methyl ester <=> Enoylglutaryl-[acp] methyl ester + H2O (R10117, EC 4.2.1.59). Catalysed by 3-hydroxyacyl-[acyl-carrier-protein] dehydratase: CYPRO_2955.
5. Enoylglutaryl-[acp] methyl ester => Glutaryl-[acp] methyl ester. Enoylglutaryl-[acp] methyl ester + NADPH + H+ <=> Glutaryl-[acp] methyl ester + NADP+ (R10118, EC 1.3.1.10). Catalysed by enoyl-[acyl-carrier protein] reductase I: CYPRO_2804.
6. Glutaryl-[acp] methyl ester => 3-Ketopimeloyl-[acp] methyl ester. Glutaryl-[acp] methyl ester + Malonyl-[acyl-carrier protein] <=> 3-Ketopimeloyl-[acp] methyl ester + CO2 + Acyl-carrier protein (R10119, EC 2.3.1.179). Catalysed by 3-oxoacyl-[acyl-carrier-protein] synthase II: CYPRO_2294.
7. 3-Ketopimeloyl-[acp] methyl ester => 3-Hydroxypimeloyl-[acp] methyl ester. 3-Ketopimeloyl-[acp] methyl ester + NADPH + H+ <=> 3-Hydroxypimeloyl-[acp] methyl ester + NADP+ (R10120, EC 1.1.1.100). Catalysed by 3-oxoacyl-[acyl-carrier protein] reductase: CYPRO_0729, CYPRO_2292.
8. 3-Hydroxypimeloyl-[acp] methyl ester => Enoylpimeloyl-[acp] methyl ester. 3-Hydroxypimeloyl-[acp] methyl ester <=> Enoylpimeloyl-[acp] methyl ester + H2O (R10121, EC 4.2.1.59). Catalysed by 3-hydroxyacyl-[acyl-carrier-protein] dehydratase: CYPRO_2955.
9. Enoylpimeloyl-[acp] methyl ester => Pimeloyl-[acyl-carrier protein] methyl ester. Enoylpimeloyl-[acp] methyl ester + NADPH + H+ <=> Pimeloyl-[acyl-carrier protein] methyl ester + NADP+ (R10122, EC 1.3.1.10). Catalysed by enoyl-[acyl-carrier protein] reductase I: CYPRO_2804.
10. Pimeloyl-[acyl-carrier protein] methyl ester => Pimeloyl-[acyl-carrier protein]. Reaction R09725. No gene is listed for this step.

Heme biosynthesis, bacteria, glutamyl-tRNA => coproporphyrin III => heme (module M00926, partly present)
1. L-Glutamyl-tRNA(Glu) => (S)-4-Amino-5-oxopentanoate. Reaction R04109 (CYPRO_2823), as in step 2 of module M00121.
2. (S)-4-Amino-5-oxopentanoate => 5-Aminolevulinate. Reaction R02272 (CYPRO_2816), as in step 3 of module M00121.
3. 5-Aminolevulinate => Porphobilinogen. Reaction R00036 (CYPRO_2818), as in step 4 of module M00121.
4. Porphobilinogen => Hydroxymethylbilane. Reaction R00084 (CYPRO_2822), as in step 5 of module M00121.
5. Hydroxymethylbilane => Uroporphyrinogen III. Reaction R03165 (CYPRO_2821), as in step 6 of module M00121.
6. Uroporphyrinogen III => Coproporphyrinogen III. Reaction R03197 (CYPRO_2820), as in step 7 of module M00121.
7. Coproporphyrinogen III => Coproporphyrin III. Coproporphyrinogen III + 3 Oxygen <=> Coproporphyrin III + 3 Hydrogen peroxide (R04178, EC 1.3.3.15). Catalysed by protoporphyrinogen/coproporphyrinogen III oxidase: CYPRO_0123.
8. Coproporphyrin III => Fe-coproporphyrin III. Fe-coproporphyrin III + 2 H+ <=> Coproporphyrin III + Fe2+ (R11329, EC 4.99.1.9). Catalysed by protoporphyrin/coproporphyrin ferrochelatase: CYPRO_2824.
9. Fe-coproporphyrin III => Heme. Reaction R11522. No gene is listed for this step.

Menaquinone biosynthesis, chorismate (+ polyprenyl-PP) => menaquinol (module M00116, partly present)
1. Chorismate <=> Isochorismate (R01717, EC 5.4.4.2). Catalysed by menaquinone-specific isochorismate synthase: CYPRO_1680.
2. Isochorismate => 2-Succinyl-5-enolpyruvyl-6-hydroxy-3-cyclohexene-1-carboxylate. Isochorismate + 2-Oxoglutarate <=> 2-Succinyl-5-enolpyruvyl-6-hydroxy-3-cyclohexene-1-carboxylate + CO2 (R08165, EC 2.2.1.9). Catalysed by 2-succinyl-5-enolpyruvyl-6-hydroxy-3-cyclohexene-1-carboxylate synthase: CYPRO_1679.
3. 2-Succinyl-5-enolpyruvyl-6-hydroxy-3-cyclohexene-1-carboxylate => (1R,6R)-6-Hydroxy-2-succinylcyclohexa-2,4-diene-1-carboxylate. 2-Succinyl-5-enolpyruvyl-6-hydroxy-3-cyclohexene-1-carboxylate <=> (1R,6R)-6-Hydroxy-2-succinylcyclohexa-2,4-diene-1-carboxylate + Pyruvate (R08166, EC 4.2.99.20). Catalysed by 2-succinyl-6-hydroxy-2,4-cyclohexadiene-1-carboxylate synthase: CYPRO_1678.
4. (1R,6R)-6-Hydroxy-2-succinylcyclohexa-2,4-diene-1-carboxylate => 2-Succinylbenzoate. Reaction R04031. No gene is listed for this step.
5. 2-Succinylbenzoate => 2-Succinylbenzoyl-CoA. ATP + 2-Succinylbenzoate + CoA <=> AMP + Diphosphate + 2-Succinylbenzoyl-CoA (R04030, EC 6.2.1.26). Catalysed by o-succinylbenzoate---CoA ligase: CYPRO_0336.
6. 2-Succinylbenzoyl-CoA => 1,4-Dihydroxy-2-naphthoyl-CoA. 2-Succinylbenzoyl-CoA <=> 1,4-Dihydroxy-2-naphthoyl-CoA + H2O (R07263, EC 4.1.3.36). Catalysed by naphthoate synthase: CYPRO_1677.
7. 1,4-Dihydroxy-2-naphthoyl-CoA => 1,4-Dihydroxy-2-naphthoate. Reaction R07262. No gene is listed for this step.
8. 1,4-Dihydroxy-2-naphthoate + all-trans-Polyprenyl diphosphate => Demethylmenaquinol. all-trans-Polyprenyl diphosphate + 1,4-Dihydroxy-2-naphthoate <=> Demethylmenaquinol + Diphosphate + CO2 (R10757, EC 2.5.1.74). Catalysed by 1,4-dihydroxy-2-naphthoate polyprenyltransferase: CYPRO_0334.
9. Demethylmenaquinol => Menaquinol. Demethylmenaquinol + S-Adenosyl-L-methionine <=> Menaquinol + S-Adenosyl-L-homocysteine (R09736, EC 2.1.1.163). Catalysed by demethylmenaquinone methyltransferase / 2-methoxy-6-polyprenyl-1,4-benzoquinol methylase: CYPRO_2956.

De novo pyrimidine biosynthesis, glutamine (+ PRPP) => UMP (module M00051, partly present)
1. L-Glutamine => Carbamoyl phosphate. 2 ATP + L-Glutamine + HCO3- + H2O <=> 2 ADP + Orthophosphate + L-Glutamate + Carbamoyl phosphate (R00575, EC 6.3.5.5). Catalysed by carbamoyl-phosphate synthase large subunit: CYPRO_3094; carbamoyl-phosphate synthase small subunit: CYPRO_3095.
2. Carbamoyl phosphate => N-Carbamoyl-L-aspartate. Carbamoyl phosphate + L-Aspartate <=> Orthophosphate + N-Carbamoyl-L-aspartate (R01397, EC 2.1.3.2). Catalysed by aspartate carbamoyltransferase catalytic subunit: CYPRO_0025.
3. N-Carbamoyl-L-aspartate => (S)-Dihydroorotate. (S)-Dihydroorotate + H2O <=> N-Carbamoyl-L-aspartate (R01993, EC 3.5.2.3). Catalysed by dihydroorotase: CYPRO_1950.
4. (S)-Dihydroorotate => Orotate. (S)-Dihydroorotate + Quinone <=> Orotate + Hydroquinone (R01868, EC 1.3.5.2). Catalysed by dihydroorotate dehydrogenase: CYPRO_1375.
5. Orotate + 5-Phospho-alpha-D-ribose 1-diphosphate => Orotidine 5'-phosphate. Orotidine 5'-phosphate + Diphosphate <=> Orotate + 5-Phospho-alpha-D-ribose 1-diphosphate (R01870, EC 2.4.2.10). Catalysed by orotate phosphoribosyltransferase: CYPRO_1576.
6. Orotidine 5'-phosphate => UMP. Orotidine 5'-phosphate <=> UMP + CO2 (R00965, EC 4.1.1.23). Catalysed by orotidine-5'-phosphate decarboxylase: CYPRO_3020.

Pantothenate biosynthesis, valine/L-aspartate => pantothenate (module M00119, partly present)
1. L-Valine <=> 3-Methyl-2-oxobutanoic acid. L-Valine + 2-Oxoglutarate <=> 3-Methyl-2-oxobutanoic acid + L-Glutamate (R01214, EC 2.6.1.42). Catalysed by branched-chain amino acid aminotransferase: CYPRO_1566, CYPRO_2296.
2. 3-Methyl-2-oxobutanoic acid => 2-Dehydropantoate. 5,10-Methylenetetrahydrofolate + 3-Methyl-2-oxobutanoic acid + H2O <=> Tetrahydrofolate + 2-Dehydropantoate (R01226, EC 2.1.2.11). Catalysed by 3-methyl-2-oxobutanoate hydroxymethyltransferase: CYPRO_2954.
3. 2-Dehydropantoate => (R)-Pantoate. Reaction R02472. No gene is listed for this step.
4. New starting compound: L-Aspartate => beta-Alanine. L-Aspartate <=> beta-Alanine + CO2 (R00489, EC 4.1.1.11). Catalysed by aspartate 1-decarboxylase: CYPRO_1647.
5. (R)-Pantoate + beta-Alanine => Pantothenate. ATP + (R)-Pantoate + beta-Alanine <=> AMP + Diphosphate + Pantothenate (R02473, EC 6.3.2.1). Catalysed by pantoate--beta-alanine ligase: CYPRO_0710.

Pyridoxal phosphate biosynthesis, erythrose-4P => pyridoxal-P (module M00124, partly present)
1. D-Erythrose 4-phosphate <=> 4-Phospho-D-erythronate. Reaction R01825. No gene is listed for this step.
2. 4-Phospho-D-erythronate <=> 2-Oxo-3-hydroxy-4-phosphobutanoate. 4-Phospho-D-erythronate + NAD+ <=> 2-Oxo-3-hydroxy-4-phosphobutanoate + NADH + H+ (R04210, EC 1.1.1.290). Catalysed by erythronate-4-phosphate dehydrogenase: CYPRO_1662.
3. 2-Oxo-3-hydroxy-4-phosphobutanoate <=> O-Phospho-4-hydroxy-L-threonine. O-Phospho-4-hydroxy-L-threonine + 2-Oxoglutarate <=> 2-Oxo-3-hydroxy-4-phosphobutanoate + L-Glutamate (R05085, EC 2.6.1.52). Catalysed by phosphoserine aminotransferase: CYPRO_0753.
4. O-Phospho-4-hydroxy-L-threonine => 2-Amino-3-oxo-4-phosphonooxybutyrate. Reaction R05681. No gene is listed for this step.
5. 2-Amino-3-oxo-4-phosphonooxybutyrate => 3-Amino-2-oxopropyl phosphate. Reaction R07406. No gene is listed for this step.
6. 3-Amino-2-oxopropyl phosphate => Pyridoxine phosphate. 3-Amino-2-oxopropyl phosphate + 1-Deoxy-D-xylulose 5-phosphate <=> Pyridoxine phosphate + Orthophosphate + 2 H2O (R05838, EC 2.6.99.2). Catalysed by pyridoxine 5-phosphate synthase: CYPRO_0610.
7. Pyridoxine phosphate => Pyridoxal phosphate. Pyridoxine phosphate + Oxygen <=> Hydrogen peroxide + Pyridoxal phosphate (R00278, EC 1.4.3.5). Catalysed by pyridoxamine 5'-phosphate oxidase: CYPRO_0975, CYPRO_1858, CYPRO_1890.

Further reactions
  Thiamin monophosphate => Thiamin diphosphate. ATP + Thiamin monophosphate <=> ADP + Thiamin diphosphate (R00617, EC 2.7.4.16). Catalysed by thiamine-monophosphate kinase: CYPRO_2667.
  2-Methoxy-6-all-trans-polyprenyl-1,4-benzoquinol => 5-Methoxy-2-methyl-3-(all-trans-polyprenyl)benzene-1,4-diol. S-Adenosyl-L-methionine + 2-Methoxy-6-all-trans-polyprenyl-1,4-benzoquinol <=> S-Adenosyl-L-homocysteine + 5-Methoxy-2-methyl-3-(all-trans-polyprenyl)benzene-1,4-diol (R09737, EC 2.1.1.201). Catalysed by demethylmenaquinone methyltransferase / 2-methoxy-6-polyprenyl-1,4-benzoquinol methylase: CYPRO_2956.
  Cob(II)yrinate a,c diamide => Adenosyl cobyrinate a,c diamide. 2 ATP + 2 Cob(II)yrinate a,c diamide + [Reduced NADPH---hemoprotein reductase] <=> 2 Triphosphate + 2 Adenosyl cobyrinate a,c diamide + [Oxidized NADPH---hemoprotein reductase] (R12184, EC 2.5.1.17). Catalysed by cob(I)alamin adenosyltransferase: CYPRO_0898.
  L-Tryptophan => L-Formylkynurenine. L-Tryptophan + Oxygen <=> L-Formylkynurenine (R00678, EC 1.13.11.11). Catalysed by tryptophan 2,3-dioxygenase: CYPRO_2603.
  D-Fructose 6-phosphate => D-Mannose 6-phosphate. D-Mannose 6-phosphate <=> D-Fructose 6-phosphate (R00772, EC 5.3.1.8). Catalysed by mannose-6-phosphate isomerase: CYPRO_2061.
  GDP-mannose <=> GDP-L-galactose (R00889, EC 5.1.3.18). Catalysed by GDP-D-mannose 3', 5'-epimerase: CYPRO_2424.
  UDP-glucose => UDP-glucuronate. UDP-glucose + H2O + 2 NAD+ <=> UDP-glucuronate + 2 NADH + 2 H+ (R00286, EC 1.1.1.22). Catalysed by UDPglucose 6-dehydrogenase: CYPRO_2411.
  Thiamin monophosphate => Thiamine. Thiamin monophosphate + H2O <=> Thiamine + Orthophosphate (R02135, EC 3.1.3.1). Catalysed by alkaline phosphatase: CYPRO_1401.
  Thiamine => Thiamin diphosphate. ATP + Thiamine <=> AMP + Thiamin diphosphate (R00619, EC 2.7.6.2). Catalysed by thiamine pyrophosphokinase: CYPRO_0059.
  Pimeloyl-[acyl-carrier protein] => 8-Amino-7-oxononanoate. Pimeloyl-[acyl-carrier protein] + L-Alanine <=> 8-Amino-7-oxononanoate + Acyl-carrier protein + CO2 (R10124, EC 2.3.1.47). Catalysed by 8-amino-7-oxononanoate synthase: CYPRO_2392.
  Pimeloyl-CoA => 8-Amino-7-oxononanoate. Pimeloyl-CoA + L-Alanine <=> 8-Amino-7-oxononanoate + CoA + CO2 (R03210, EC 2.3.1.47). Catalysed by 8-amino-7-oxononanoate synthase: CYPRO_2392.
  (2R)-O-Phospho-3-sulfolactate => (2R)-3-Sulfolactate. (2R)-O-Phospho-3-sulfolactate + H2O <=> (2R)-3-Sulfolactate + Orthophosphate (R05789, EC 3.1.3.71). Catalysed by 2-phosphosulfolactate phosphatase: CYPRO_1337.
  3-Aminopropanal => beta-Alanine. 3-Aminopropanal + NAD+ + H2O <=> beta-Alanine + NADH + H+ (R00904, EC 1.2.1.3). Catalysed by aldehyde dehydrogenase (NAD+): CYPRO_1155, CYPRO_2064.
  Heme => Heme O. Heme + H2O + trans,trans-Farnesyl diphosphate <=> Heme O + Diphosphate (R07411, EC 2.5.1.141). Catalysed by heme o synthase: CYPRO_2972.
  Heme O => Heme A. Heme O + H2O + 2 Acceptor <=> Heme A + 2 Reduced acceptor (R07412, EC 1.17.99.9). Catalysed by heme a synthase: CYPRO_2973.
  GTP => 7,8-Dihydroneopterin 3'-triphosphate. GTP + H2O <=> 7,8-Dihydroneopterin 3'-triphosphate + Formate (R00424, EC 3.5.4.16). Catalysed by GTP cyclohydrolase IB: CYPRO_2304.
  7,8-Dihydroneopterin 3'-triphosphate => 6-Pyruvoyltetrahydropterin. 7,8-Dihydroneopterin 3'-triphosphate <=> 6-Pyruvoyltetrahydropterin + Triphosphate (R04286, EC 4.2.3.12). Catalysed by 6-pyruvoyltetrahydropterin/6-carboxytetrahydropterin synthase: CYPRO_1811, CYPRO_2305.
  NAD+ => NADP+. ATP + NAD+ <=> ADP + NADP+ (R00104, EC 2.7.1.23). Catalysed by NAD+ kinase: CYPRO_0072.
  Dihydrofolate <=> Folate. Dihydrofolate + NAD+ <=> Folate + NADH + H+ (R02235, EC 1.5.1.3). Catalysed by dihydrofolate reductase: CYPRO_2298.
  Folate => Tetrahydrofolate. Tetrahydrofolate + 2 NAD+ <=> Folate + 2 NADH + 2 H+ (R00937, EC 1.5.1.3). Catalysed by dihydrofolate reductase: CYPRO_2298.
  Tetrahydrofolate <=> THF-L-glutamate. ATP + Tetrahydrofolate + L-Glutamate <=> ADP + Orthophosphate + THF-L-glutamate (R00942, EC 6.3.2.17). Catalysed by dihydrofolate synthase / folylpolyglutamate synthase: CYPRO_1376.
  Folate => Tetrahydrofolate. Tetrahydrofolate + 2 NADP+ <=> Folate + 2 NADPH + 2 H+ (R00940, EC 1.5.1.3). Catalysed by dihydrofolate reductase: CYPRO_2298.
  Dihydrofolate <=> Folate. Dihydrofolate + NADP+ <=> Folate + NADPH + H+ (R02236, EC 1.5.1.3). Catalysed by dihydrofolate reductase: CYPRO_2298.
  UDP-glucuronate <=> UDP-D-galacturonate (R01385, EC 5.1.3.6). Catalysed by UDP-glucuronate 4-epimerase: CYPRO_1157.
  Enzyme N6-(dihydrolipoyl)lysine <=> Enzyme N6-(lipoyl)lysine. Enzyme N6-(dihydrolipoyl)lysine + NAD+ <=> Enzyme N6-(lipoyl)lysine + NADH + H+ (R07618, EC 1.8.1.4). Catalysed by dihydrolipoyl dehydrogenase: CYPRO_0545.
  L-Methionine => S-Adenosyl-L-methionine. Orthophosphate + Diphosphate + S-Adenosyl-L-methionine <=> ATP + L-Methionine + H2O (R00177, EC 2.5.1.6). Catalysed by S-adenosylmethionine synthetase: CYPRO_0128.
  Nicotinamide => Nicotinate. Nicotinamide + H2O <=> Nicotinate + Ammonia (R01268, EC 3.5.1.19). Catalysed by nicotinamidase/pyrazinamidase: CYPRO_1840.
  Nicotinate => Nicotinate D-ribonucleotide. Nicotinate D-ribonucleotide + Diphosphate + ADP + Orthophosphate <=> Nicotinate + 5-Phospho-alpha-D-ribose 1-diphosphate + ATP + H2O + H+ (R01724, EC 6.3.4.21). Catalysed by nicotinate phosphoribosyltransferase: CYPRO_1839.
  Cob(I)alamin => Cobamide coenzyme. ATP + Cob(I)alamin <=> Triphosphate + Cobamide coenzyme (R01492, EC 2.5.1.17). Catalysed by cob(I)alamin adenosyltransferase: CYPRO_0898.
  3-(4-Hydroxyphenyl)pyruvate => Homogentisate. 3-(4-Hydroxyphenyl)pyruvate + Oxygen <=> Homogentisate + CO2 (R02521, EC 1.13.11.27). Catalysed by 4-hydroxyphenylpyruvate dioxygenase: CYPRO_1805.
  L-Cysteine => [Enzyme]-S-sulfanylcysteine. [Enzyme]-cysteine + L-Cysteine <=> [Enzyme]-S-sulfanylcysteine + L-Alanine (R07460, EC 2.8.1.7). Catalysed by cysteine desulfurase: CYPRO_2567.
  Octanoic acid => [Lipoyl-carrier protein E2]-N6-octanoyl-L-lysine. ATP + Octanoic acid + Lipoyl-carrier protein E2 <=> [Lipoyl-carrier protein E2]-N6-octanoyl-L-lysine + AMP + Diphosphate (R12429, EC 6.3.1.20). Catalysed by lipoate---protein ligase: CYPRO_0981.
  7,8-Dihydrobiopterin => Tetrahydrobiopterin. Tetrahydrobiopterin + NADP+ <=> 7,8-Dihydrobiopterin + NADPH + H+ (R11765, EC 1.5.1.3). Catalysed by dihydrofolate reductase: CYPRO_2298.
  THF-polyglutamate <=> THF-polyglutamate. ATP + THF-polyglutamate(n) + L-Glutamate <=> ADP + Orthophosphate + THF-polyglutamate(n+1) (R04241, EC 6.3.2.17). Catalysed by dihydrofolate synthase / folylpolyglutamate synthase: CYPRO_1376.

Modules complete in this genome
  Tetrahydrofolate biosynthesis, GTP => THF (M00126)
  Adenine ribonucleotide biosynthesis, IMP => ADP,ATP (M00049)
  Pyrimidine ribonucleotide biosynthesis, UMP => UDP/UTP,CDP/CTP (M00052)
  C1-unit interconversion, prokaryotes (M00140)
  NAD biosynthesis, aspartate => quinolinate => NAD (M00115)
  Coenzyme A biosynthesis, pantothenate => CoA (M00120)
  Heme biosynthesis, plants and bacteria, glutamate => heme (M00121)
  Lipoic acid biosynthesis, plants and bacteria, octanoyl-ACP => dihydrolipoyl-E2/H (M00881)
